D-Glutamine and D-glutamate metabolism in Celeribacter indicus
Subsystem of KBase model GCF_000819565.1, a genome-scale metabolic model of Celeribacter indicus. It holds 3 reactions and 3 genes.
The model file names no subsystems; reactions are grouped by the subsystem or pathway that their identifiers have in BiGG, VMH, KEGG or MetaCyc, so a group may be only a fragment of its pathway.

1. UDP-N-acetylmuramate:L-alanine ligase (ADP-forming), EC 6.3.2.8
   ATP + L-Alanine + UDP-MurNAc => ADP + Phosphate + H+ + UDP-N-acetylmuramoyl-L-alanine  (cytosol)
   Genes: P73_RS16135
   KEGG R03193

2. UDP-N-acetylmuramoyl-L-alanine:D-glutamate ligase(ADP-forming), EC 6.3.2.9
   ATP + D-Glutamate + UDP-N-acetylmuramoyl-L-alanine => ADP + Phosphate + H+ + UDP-N-acetylmuramoyl-L-alanyl-D-glutamate  (cytosol)
   Genes: P73_RS16160
   KEGG R02783

3. glutamate racemase, EC 5.1.1.3
   L-Glutamate <=> D-Glutamate  (cytosol)
   Genes: P73_RS07990
   KEGG R00260

Genes: P73_RS16135, P73_RS16160, P73_RS07990